Other Amino Acid Metabolism in Saccharomyces cerevisiae S288C
Subsystem of Published model iND750, a genome-scale metabolic model of Saccharomyces cerevisiae S288C. It holds 7 reactions and 8 genes.
The model file names no subsystems; reactions are grouped by the subsystem or pathway that their identifiers have in BiGG, VMH, KEGG or MetaCyc, so a group may be only a fragment of its pathway.

reaction | equation | compartment | EC | gene rule | PMID
4-acetamidobutyrate deacetylase | 4-Acetamidobutanoate + H2O => 4-Aminobutanoate + Acetate | cytosol | 3.5.1.63 | - | -
Aminobutyraldehyde dehydrogenase, mitochondrial | 4-Aminobutanal + H2O + NAD+ => 4-Aminobutanoate + 2 H+ + NADH | mitochondria | 1.2.1.-, 1.2.1.19, 1.2.1.3 | ALD4 [YOR374W] or ALD5 [YER073W] | -
glycylpeptide N-tetradecanoyltransferase | Glycylpeptide + Tetradecanoyl-CoA (n-C14:0CoA) => CoA + N-Tetradecanoylglycylpeptide | cytosol | 2.3.1.97 | NMT1 [YLR195C] | -
nitrilase | alpha-Aminopropiononitrile + 2 H2O => L-Alanine + Ammonium | cytosol | 3.5.5.1 | NIT2 [YJL126W] or NIT3 [YLR351C] | -
g-glutamyltransferase | L-Alanine + Reduced glutathione => Cys-Gly + 5-L-Glutamyl-L-alanine | cytosol | 2.3.2.2 | ECM38 [YLR299W] | -
nitrilase | gamma-Amino-gamma-cyanobutanoate + 2 H2O => L-Glutamate + Ammonium | cytosol | 3.5.5.1 | NIT3 [YLR351C] or NIT2 [YJL126W] | -
Peptide alpha-N-acetyltransferase | Acetyl-CoA + peptide => Nalpha-Acetylpeptide + CoA + H+ | cytosol | 2.3.1.88 | NAT1 [YDL040C] or NAT2 [YGR147C] | -